Stanieria-Cyanosphaera (paromita98/RECONSTRUCTION-OF-GENOME-SCALE-METABOLIC-MODEL): PWY-8404
Organism: Stanieria cyanosphaera
23 reactions and 9 genes.

1. 2-phospho-D-glycerate hydro-lyase (phosphoenolpyruvate-forming) (rxn00459_c0), EC 4.2.1.11
   2-Phospho-D-glycerate <-> H2O + Phosphoenolpyruvate  (cytosol)
   Genes: NC_019748_1_716775_718037
   KEGG R00658; MetaNetX MNXR97932

2. ATP:pyruvate 2-O-phosphotransferase (rxn00148_c0), EC 2.7.1.40
   H+ + ADP + Phosphoenolpyruvate -> Pyruvate + ATP  (cytosol)
   Genes: NC_019748_1_1276876_1275155 or NC_019748_1_433252_431846
   KEGG R00200; MetaNetX MNXR103371

3. GTP:pyruvate 2-O-phosphotransferase (rxn00304_c0), EC 2.7.1.40
   H+ + Phosphoenolpyruvate + GDP -> Pyruvate + GTP  (cytosol)
   Genes: NC_019748_1_1276876_1275155 or NC_019748_1_433252_431846
   KEGG R00430; MetaNetX MNXR100460

4. CTP:pyruvate 2-O-phosphotransferase (rxn00411_c0), EC 2.7.1.40
   H+ + Phosphoenolpyruvate + CDP -> Pyruvate + CTP  (cytosol)
   Genes: NC_019748_1_1276876_1275155 or NC_019748_1_433252_431846
   KEGG R00572; MetaNetX MNXR103373

5. UTP:pyruvate 2-O-phosphotransferase (rxn00460_c0), EC 2.7.1.40
   H+ + UDP + Phosphoenolpyruvate -> Pyruvate + UTP  (cytosol)
   Genes: NC_019748_1_1276876_1275155 or NC_019748_1_433252_431846
   KEGG R00659; MetaNetX MNXR103372

6. ITP:pyruvate 2-O-phosphotransferase (rxn00517_c0), EC 2.7.1.40
   H+ + Phosphoenolpyruvate + IDP -> Pyruvate + ITP  (cytosol)
   Genes: NC_019748_1_1276876_1275155 or NC_019748_1_433252_431846
   KEGG R00724; MetaNetX MNXR103374

7. dATP:pyruvate 2-O-phosphotransferase (rxn00840_c0), EC 2.7.1.40
   H+ + Phosphoenolpyruvate + dADP -> Pyruvate + dATP  (cytosol)
   Genes: NC_019748_1_1276876_1275155 or NC_019748_1_433252_431846
   KEGG R01138; MetaNetX MNXR97145

8. dGTP:pyruvate 2-O-phosphotransferase (rxn01354_c0), EC 2.7.1.40
   H+ + Phosphoenolpyruvate + dGDP -> Pyruvate + dGTP  (cytosol)
   Genes: NC_019748_1_1276876_1275155 or NC_019748_1_433252_431846
   KEGG R01858; MetaNetX MNXR95613

9. NTP:pyruvate O2-phosphotransferase (rxn01667_c0), EC 2.7.1.40
   H+ + Phosphoenolpyruvate + NDP -> Pyruvate + NTP  (cytosol)
   Genes: NC_019748_1_1276876_1275155 or NC_019748_1_433252_431846
   KEGG R02320; MetaNetX MNXR107441

10. ATP:D-fructose 1-phosphotransferase (rxn00627_c0), EC 2.7.1.3
   ATP + D-Fructose -> H+ + ADP + D-fructose-1-phosphate  (cytosol)
   KEGG R00866; MetaNetX MNXR100936

11. D-Fructose 1-phosphate D-glyceraldehyde-3-phosphate-lyase (rxn01870_c0), EC 4.1.2.13, 4.1.2.7
   D-fructose-1-phosphate <-> Glycerone-phosphate + D-Glyceraldehyde  (cytosol)
   Genes: NC_019748_1_4813923_4814960
   KEGG R02568; MetaNetX MNXR99460

12. D-glyceraldehyde-3-phosphate aldose-ketose-isomerase (rxn00747_c0), EC 5.3.1.1
   Glyceraldehyde3-phosphate <-> Glycerone-phosphate  (cytosol)
   Genes: NC_019748_1_310152_310874
   KEGG R01015; MetaNetX MNXR104918

13. D-fructose-1,6-bisphosphate D-glyceraldehyde-3-phosphate-lyase (glycerone-phosphate-forming) (rxn00786_c0), EC 4.1.2.13, 4.1.2.7
   D-fructose-1,6-bisphosphate <-> Glycerone-phosphate + Glyceraldehyde3-phosphate  (cytosol)
   Genes: NC_019748_1_4813923_4814960
   KEGG R01068; MetaNetX MNXR99459

14. Sedoheptulose 1,7-bisphosphate D-glyceraldehyde-3-phosphate-lyase (rxn01334_c0), EC 4.1.2.13, 4.1.2.7
   Sedoheptulose 1,7-bisphosphate <-> Glycerone-phosphate + D-Erythrose4-phosphate  (cytosol)
   Genes: NC_019748_1_4813923_4814960
   KEGG R01829; MetaNetX MNXR99461

15. beta-D-fructose-1,6-bisphosphate D-glyceraldehyde-3-phosphate-lyase (glycerone-phosphate-forming) (rxn15116_c0), EC 4.1.2.13, 4.1.2.7
   1,6-di-O-phosphonato-beta-D-fructofuranose <-> Glycerone-phosphate + Glyceraldehyde3-phosphate  (cytosol)
   Genes: NC_019748_1_4813923_4814960

16. D-Glyceraldehyde-3-phosphate:NAD+ oxidoreductase(phosphorylating) (rxn00781_c0), EC 1.2.1.12
   Phosphate + NAD + Glyceraldehyde3-phosphate <-> H+ + NADH + 1,3-Bisphospho-D-glycerate  (cytosol)
   Genes: NC_019748_1_268209_267211 or NC_019748_1_715552_716580
   KEGG R01061; MetaNetX MNXR100040

17. ATP:3-phospho-D-glycerate 1-phosphotransferase (rxn01100_c0), EC 2.7.2.3
   3-Phosphoglycerate + ATP <-> ADP + 1,3-Bisphospho-D-glycerate  (cytosol)
   Genes: NC_019748_1_2772015_2773208
   KEGG R01512; MetaNetX MNXR102538

18. ATP:D-glyceraldehyde 3-phosphotransferase (rxn00780_c0), EC 2.7.1.28
   ATP + D-Glyceraldehyde -> H+ + ADP + Glyceraldehyde3-phosphate  (cytosol)
   KEGG R01059; MetaNetX MNXR104940

19. 2,3-bisphospho-D-glycerate 2-phosphohydrolase (rxn01104_c0), EC 5.4.2.11, 3.1.3.13
   H2O + DPG -> Phosphate + 2 H+ + 3-Phosphoglycerate  (cytosol)

20. 2-Phospho-D-glycerate 2,3-phosphomutase (rxn01106_c0), EC 5.4.2.12
   2-Phospho-D-glycerate <-> 3-Phosphoglycerate  (cytosol)
   Genes: NC_019748_1_3184955_3186481
   KEGG R01518; MetaNetX MNXR102547

21. ATP:sedoheptulose 1-phosphotransferase (rxn02703_c0), EC 2.7.1.3
   ATP + Volemulose -> ADP + Sedoheptulose 1-phosphate  (cytosol)
   KEGG R03819; MetaNetX MNXR108451

22. 3-Phospho-D-erythronate hydro-lyase (rxn02936_c0), EC 4.2.1.11
   3-Phospho-D-erythronate <-> H2O + Phosphoenol-4-deoxy-3-tetrulosonate  (cytosol)
   Genes: NC_019748_1_716775_718037
   KEGG R04206; MetaNetX MNXR108733

23. ATP:sedoheptulose 1-phosphotransferase (rxn15430_c0), EC 2.7.1.3
   ATP + beta-D-Sedoheptulose -> ADP + Sedoheptulose 1-phosphate  (cytosol)

Genes: NC_019748_1_1276876_1275155, NC_019748_1_433252_431846, NC_019748_1_716775_718037, NC_019748_1_310152_310874, NC_019748_1_268209_267211, NC_019748_1_715552_716580, NC_019748_1_4813923_4814960, NC_019748_1_2772015_2773208, NC_019748_1_3184955_3186481